AGORA2 Acinetobacter baumannii 48055: Tyrosine metabolism
Organism: Acinetobacter baumannii 48055
9 reactions and 14 genes.

reaction | equation | compartment | EC | gene rule | PMID
5 carboxymethyl 2 hydroxymuconate delta isomerase | 5-Carboxymethyl-2-hydroxymuconate <-> 5-Carboxy-2-oxohept-3-enedioate | cytosol | 5.3.3.10 | H670_RS0115455 | -
Arogenate dehydrogenase (NAD+) | L-Arogenate + NAD+ <-> CO2 + NADH + L-tyrosine | cytosol | 1.3.1.43 | 1293574.3.632_23_6.peg | -
Tyrosine Transaminase | 2-Oxoglutarate + L-tyrosine <-> 3-(4-hydroxyphenyl)pyruvate + L-glutamate | cytosol | 2.6.1.1, 2.6.1.5, 2.6.1.57, 2.6.1.9 | 1293574.3.1102_21.peg or 1293574.3.1167_21.peg or 1293574.3.1680_21.peg or 1293574.3.1813_16.peg or 1293574.3.2140_21.peg or 1293574.3.2880_21.peg or 1293574.3.2983_20.peg or 1293574.3.3312_21.peg or 1293574.3.652_21.peg | -
4-Hydroxyphenylpyruvate:Oxygen Oxidoreductase | 3-(4-hydroxyphenyl)pyruvate + O2 -> CO2 + homogentisate | cytosol | 1.13.11.27 | H670_RS0105720 | -
indolepyruvate ferredoxin oxidoreductase (hydroxyphenylpyvurate) | 3-(4-hydroxyphenyl)pyruvate + CoA + Oxidized ferredoxin + H+ <-> CO2 + Reduced ferredoxin + 4-Hydroxyphenylacetyl-CoA | cytosol | 1.2.7.8 | - | -
phenylacetate-CoA ligase (hydroxyphenylacetate) | 4-hydroxyphenylacetate + ATP + CoA <-> AMP + 4-Hydroxyphenylacetyl-CoA + Diphosphate | cytosol | 6.2.1.- | - | -
prephenate dehydrogenase | NAD+ + Prephenate -> 3-(4-hydroxyphenyl)pyruvate + CO2 + NADH | cytosol | 1.3.1.12 | 1293574.3.632_23_6.peg | -
PrephenateNADP+ oxidoreductase(decarboxylating) | NADP+ + Prephenate -> 3-(4-hydroxyphenyl)pyruvate + CO2 + NADPH | cytosol | 1.3.1.13 | H670_RS0103215 | -
Tyramine:Oxygen Oxidoreductase (Deaminating) (Flavin-Containing) (Cytosol) | H2O + O2 + Tyramine -> (4-hydroxyphenyl)acetaldehyde + Hydrogen peroxide + Ammonium | cytosol | 1.4.3.21, 1.4.3.4, 1.4.9.2, 1.4.99.4 | H670_RS0114470 | -

Genes: H670_RS0105720, H670_RS0115455, 1293574.3.632_23_6.peg, H670_RS0103215, H670_RS0114470, 1293574.3.1102_21.peg, 1293574.3.1167_21.peg, 1293574.3.1680_21.peg, 1293574.3.1813_16.peg, 1293574.3.2140_21.peg, 1293574.3.2880_21.peg, 1293574.3.2983_20.peg, 1293574.3.3312_21.peg, 1293574.3.652_21.peg